Eubacterium rectale ATCC 33656 (vivarium-collective/Rebekahs_Rotation_Project): Nucleotide interconversion
Organism: Agathobacter rectalis ATCC 33656
49 reactions and 30 genes.

1. Adenylate Kinase, EC 2.7.4.3
   AMP + ATP <=> 2 ADP  (cytoplasm)
   Genes: 657318.4.peg.939

2. adenylate kinase (Inorganic triphosphate), EC 2.7.4.3
   AMP + triphosphate(5-) <=> ADP + Diphosphate  (cytoplasm)
   Genes: 515619.16.peg.394

3. Adentylate Kinase (GTP), EC 2.7.4.10, 2.7.4.4
   AMP + GTP <=> ADP + GDP  (cytoplasm)
   Genes: 657318.4.peg.939

4. ADPribose Diphosphatase, EC 3.6.1.13
   ADPribose + Water => AMP + 2 proton + alpha-D-Ribose 5-phosphate  (cytoplasm)
   Genes: 515619.16.peg.2033

5. Adenylosuccinate Synthase, EC 6.3.4.4
   L-aspartate(1-) + GTP + IMP => N6-(1,2-Dicarboxyethyl)-AMP + GDP + 2 proton + hydrogenphosphate  (cytoplasm)
   Genes: 657318.4.peg.1653 or 657318.4.peg.1926

6. 3, 5-Bisphosphate Nucleotidase, EC 3.1.3.7, 3.1.3.97
   Water + adenosine 3,5-bismonophosphate(4-) => AMP + hydrogenphosphate  (cytoplasm)

7. ATPcytidine 5-Phosphotransferase, EC 2.7.1.213, 2.7.1.48
   ATP + Cytidine => ADP + CMP + proton  (cytoplasm)
   Genes: 515619.16.peg.2154

8. cytidine kinase (GTP), EC 2.7.1.213, 2.7.1.48
   Cytidine + GTP => CMP + GDP + proton  (cytoplasm)
   Genes: 515619.16.peg.2154

9. Cytidylate Kinase (CMP), EC 2.7.4.14, 2.7.4.25
   ATP + CMP <=> ADP + CDP  (cytoplasm)
   Genes: 515619.16.peg.557 or 515619.16.peg.1566 or 515619.16.peg.87 or 515619.16.peg.2639 or 515619.16.peg.1473 or 515619.16.peg.172 or 515619.16.peg.1119

10. adenylate kinase (CTP)
   AMP + CTP <=> ADP + CDP  (cytoplasm)
   Genes: 657318.4.peg.939

11. Nucleoside-Diphosphate Kinase (ATP:CDP), EC 2.7.4.6
   ATP + CDP <=> ADP + CTP  (cytoplasm)

12. ribonucleoside-triphosphate reductase (CTP), EC 1.17.4.2
   CTP + Reduced thioredoxin => dCTP + Water + Oxidized thioredoxin  (cytoplasm)
   Genes: 515619.16.peg.2192

13. adenylate kinase (dCTP)
   AMP + dCTP <=> ADP + dCDP  (cytoplasm)
   Genes: 657318.4.peg.939

14. Cytidylate Kinase (dCMP), EC 2.7.4.13, 2.7.4.14, 2.7.4.25
   ATP + dCMP <=> ADP + dCDP  (cytoplasm)
   Genes: 515619.16.peg.557 or 515619.16.peg.1566 or 515619.16.peg.87 or 515619.16.peg.2639 or 515619.16.peg.1473 or 515619.16.peg.172 or 515619.16.peg.1119

15. Nucleoside-Diphosphate Kinase (ATP:dCDP), EC 2.7.4.6
   ATP + dCDP <=> ADP + dCTP  (cytoplasm)

16. Deoxyadenosine Deaminase, EC 3.5.4.4
   2-deoxyadenosine + Water + proton => Deoxyinosine + Ammonium  (cytoplasm)
   Genes: 515619.16.peg.271 or 515619.16.peg.351

17. Deoxyguanylate Kinase (dGMP:ATP), EC 2.7.4.12, 2.7.4.13, 2.7.4.8
   ATP + dGMP <=> ADP + dGDP  (cytoplasm)
   Genes: 515619.16.peg.2986 or 515619.16.peg.1509

18. adenylate kinase (dGTP)
   AMP + dGTP <=> ADP + dGDP  (cytoplasm)
   Genes: 657318.4.peg.939

19. Nucleoside-Diphosphate Kinase (ATP:dGDP), EC 2.7.4.6
   ATP + dGDP <=> ADP + dGTP  (cytoplasm)

20. Deoxyuridine Phosphorylase, EC 2.4.2.1, 2.4.2.2, 2.4.2.3, 2.4.2.4
   Deoxyuridine + hydrogenphosphate <=> 2-Deoxy-D-ribose 1-phosphate + uracil  (cytoplasm)
   Genes: 515619.16.peg.273

21. hypoxanthine dehydrogenase, EC 1.17.1.4
   Water + Hypoxanthine + Nicotinamide adenine dinucleotide => proton + Nicotinamide adenine dinucleotide - reduced + Xanthine  (cytoplasm)
   Genes: 515619.16.peg.2876 or 515619.16.peg.2874 or 515619.16.peg.2875

22. Purine-Nucleoside Phosphorylase (Xanthosine), EC 2.4.2.-, 2.4.2.1
   hydrogenphosphate + xanthosine <=> alpha-D-Ribose 1-phosphate + Xanthine  (cytoplasm)
   Genes: 515619.16.peg.273

23. Purine-Nucleoside Phosphorylase (Adenosine), EC 2.4.2.1
   Adenosine + hydrogenphosphate <=> Adenine + alpha-D-Ribose 1-phosphate  (cytoplasm)
   Genes: 515619.16.peg.273

24. IMP Dehydrogenase, EC 1.1.1.205
   Water + IMP + Nicotinamide adenine dinucleotide => proton + Nicotinamide adenine dinucleotide - reduced + Xanthosine 5-phosphate  (cytoplasm)
   Genes: 657318.4.peg.2434

25. GMP Synthase, EC 6.3.5.2
   ATP + L-glutamine + Water + Xanthosine 5-phosphate => AMP + L-glutamate(1-) + GMP + 2 proton + Diphosphate  (cytoplasm)
   Genes: 657318.4.peg.3090

26. Guanylate Kinase (GMP:ATP), EC 2.7.4.8
   ATP + GMP <=> ADP + GDP  (cytoplasm)
   Genes: 515619.16.peg.2986 or 515619.16.peg.1509

27. guanylate kinase (GMPdATP), EC 2.7.4.8
   dATP + GMP <=> dADP + GDP  (cytoplasm)
   Genes: 515619.16.peg.2986 or 515619.16.peg.1509

28. adenylate kinase (dATP)
   AMP + dATP <=> ADP + dADP  (cytoplasm)
   Genes: 657318.4.peg.939

29. Nucleoside-Diphosphate Kinase (ATP:dADP), EC 2.7.4.6
   ATP + dADP <=> ADP + dATP  (cytoplasm)

30. ATP:AMP Phosphotransferase Ec:2.7.4.11
   ATP + dAMP(2-) <=> ADP + dADP  (cytoplasm)
   Genes: 515619.16.peg.394

31. Nucleoside-Diphosphate Kinase (ATP:GDP), EC 2.7.4.6
   ATP + GDP <=> ADP + GTP  (cytoplasm)

32. Nucleoside-Diphosphate Kinase (ATP:UDP), EC 2.7.4.6
   ATP + UDP <=> ADP + UTP  (cytoplasm)

33. CTP Synthase (NH3), EC 6.3.4.2
   ATP + Ammonium + UTP => ADP + CTP + 2 proton + hydrogenphosphate  (cytoplasm)
   Genes: 515619.16.peg.629

34. UTPcytidine 5-phosphotransferase, EC 2.7.1.48
   Cytidine + UTP => CMP + proton + UDP  (cytoplasm)
   Genes: 515619.16.peg.2154

35. ribonucleoside-triphosphate reductase (UTP), EC 1.17.4.2
   Reduced thioredoxin + UTP => dUTP + Water + Oxidized thioredoxin  (cytoplasm)
   Genes: 515619.16.peg.2192

36. adenylate kinase (dUTP)
   AMP + dUTP <=> ADP + dUDP  (cytoplasm)
   Genes: 657318.4.peg.939

37. Nucleoside-Diphosphate Kinase (ATP:dUDP), EC 2.7.4.6
   ATP + dUDP <=> ADP + dUTP  (cytoplasm)

38. ATP:dUMP Phosphotransferase, EC 3.2.1.18
   ATP + dUMP <=> ADP + dUDP  (cytoplasm)
   Genes: 515619.16.peg.1606

39. Uridine triphosphate:AMP phosphotransferase, EC 2.7.4.10
   AMP + UTP <=> ADP + UDP  (cytoplasm)
   Genes: 657318.4.peg.939

40. ribonucleoside-triphosphate reductase (ATP), EC 1.17.4.2
   ATP + Reduced thioredoxin => dATP + Water + Oxidized thioredoxin  (cytoplasm)
   Genes: 515619.16.peg.2192

41. ribonucleoside-triphosphate reductase (GTP), EC 1.17.4.2
   GTP + Reduced thioredoxin => dGTP + Water + Oxidized thioredoxin  (cytoplasm)
   Genes: 515619.16.peg.2192

42. Sulfate Adenylyltransferase, EC 2.7.7.4
   ATP + proton + sulfate => 5-adenylyl sulfate(2-) + Diphosphate  (cytoplasm)
   Genes: 515619.16.peg.2254 or 515619.16.peg.2253

43. Thymidylate Synthase, EC 2.1.1.45
   dUMP + 5,10-Methylenetetrahydrofolate => 7,8-Dihydrofolate + dTMP  (cytoplasm)
   Genes: 515619.16.peg.1126

44. DTMP Kinase, EC 2.7.4.12, 2.7.4.13, 2.7.4.9
   ATP + dTMP => ADP + dTDP  (cytoplasm)

45. adenylate kinase (dTTP)
   AMP + dTTP <=> ADP + dTDP  (cytoplasm)
   Genes: 657318.4.peg.939

46. Nucleoside-Diphosphate Kinase (ATP:dTDP), EC 2.7.4.6
   ATP + dTDP <=> ADP + dTTP  (cytoplasm)

47. UMP Kinase, EC 2.7.4.14, 2.7.4.22, 2.7.4.4
   ATP + UMP <=> ADP + UDP  (cytoplasm)
   Genes: 657318.4.peg.1133

48. ITPcytidine 5-phosphotransferase, EC 2.7.4.14
   Cytidine + ITP(3-) => CMP + proton + IDP(3-)  (cytoplasm)
   Genes: 515619.16.peg.557 or 515619.16.peg.1566 or 515619.16.peg.87 or 515619.16.peg.2639 or 515619.16.peg.1473 or 515619.16.peg.172 or 515619.16.peg.1119

49. Nucleoside-Diphosphate Kinase (ATP:IDP), EC 2.7.4.6
   ATP + IDP(3-) <=> ADP + ITP(3-)  (cytoplasm)